One subsystem of Enterobacter-Hormaechei (paromita98/RECONSTRUCTION-OF-GENOME-SCALE-METABOLIC-MODEL), a genome-scale metabolic model of Enterobacter hormaechei: 3 reactions and 3 genes.

1. L-Cysteine:2-oxoglutarate aminotransferase, EC 2.6.1.3
   2-Oxoglutarate + L-Cysteine ⇌ L-Glutamate + Mercaptopyruvate  (cytosol)
   Genes: NZ_CP035385_1_1581564_1580377 or NZ_CP035385_1_326841_328031
   KEGG R00895, R00896; MetaNetX MNXR96990

2. 3-mercaptopyruvate:cyanide sulfurtransferase, EC 2.8.1.2
   Mercaptopyruvate + HCN ⇌ H+ + Pyruvate + Thiocyanate  (cytosol)
   Genes: NZ_CP035385_1_3474270_3475112
   MetaNetX MNXR101422

3. Mercaptoethanol:cyanide sulfurtransferase, EC 2.8.1.2
   HCN + Thioglycol ⇌ H+ + Ethanol + Thiocyanate  (cytosol)
   Genes: NZ_CP035385_1_3474270_3475112

Genes: NZ_CP035385_1_1581564_1580377, NZ_CP035385_1_326841_328031, NZ_CP035385_1_3474270_3475112

Subsystem: L-cysteine degradation III